AGORA2 Lachnoclostridium nov ERR2230151: Arginine and proline metabolism
Organism: Lachnoclostridium nov ERR2230151
17 reactions and 28 genes.
Reactions are grouped by the subsystem they have in other AGORA2 strains.

1. 5-deoxyadenosine nuclosidase
   5-Deoxyadenosine + H2O => 5-deoxyribose + Adenine  (cytoplasm)

2. acetylornithine transaminase, EC 2.6.1.11
   N(2)-acetyl-L-ornithine + 2-Oxoglutarate <=> 2-acetamido-5-oxopentanoate + L-glutamate  (cytoplasm)
   Genes: ERR2230151.contigs.RAST.CDS.1217

3. glutamate 5-kinase, EC 2.7.2.11
   ATP + L-glutamate => ADP + L-Glutamate 5-phosphate  (cytoplasm)
   Genes: ERR2230151.contigs.RAST.CDS.432

4. Glutamate-5-semialdehyde dehydrogenase, reversible, EC 1.2.1.41
   L-Glutamate 5-phosphate + H+ + NADPH <=> L-Glutamate 5-semialdehyde + NADP+ + phosphate  (cytoplasm)
   Genes: ERR2230151.contigs.RAST.CDS.435

5. ornithine transacetylase, EC 2.3.1.35
   N(2)-acetyl-L-ornithine + L-glutamate <=> N-acetyl-L-glutamate(2-) + Ornithine  (cytoplasm)
   Genes: ERR2230151.contigs.RAST.CDS.1215

6. acetylglutamate kinase, EC 2.7.2.8
   N-acetyl-L-glutamate(2-) + ATP => N-acetyl-L-gamma-glutamyl phosphate(3-) + ADP  (cytoplasm)
   Genes: ERR2230151.contigs.RAST.CDS.1216

7. allophanate hydrolase, EC 3.5.1.54
   Allophanate + H2O + 3 H+ => 2 CO2 + 2 Ammonium  (cytoplasm)
   Genes: (ERR2230151.contigs.RAST.CDS.215 or ERR2230151.contigs.RAST.CDS.971) and (ERR2230151.contigs.RAST.CDS.216 or ERR2230151.contigs.RAST.CDS.970)

8. arginine decarboxylase, EC 4.1.1.19
   L-arginine + H+ => agmatinium(2+) + CO2  (cytoplasm)
   Genes: ERR2230151.contigs.RAST.CDS.648 or ERR2230151.contigs.RAST.CDS.2209

9. Agmantine deiminase, EC 3.5.3.12
   agmatinium(2+) + H2O => N-Carbamoylputrescine + Ammonium  (cytoplasm)
   Genes: ERR2230151.contigs.RAST.CDS.2205

10. Carbamate kinase, EC 2.7.2.2
   ATP + CO2 + Ammonium <=> ADP + Carbamoyl phosphate + 2 H+  (cytoplasm)
   Genes: ERR2230151.contigs.RAST.CDS.3257 or ERR2230151.contigs.RAST.CDS.2808

11. L-Erythro-4-Hydroxyglutamate:2-Oxoglutarate Aminotransferase, EC 2.6.1.1
   2-Oxoglutarate + erythro-4-hydroxy-L-glutamate(1-) => 4-hydroxy-2-oxoglutarate(2-) + L-glutamate  (cytoplasm)
   Genes: ERR2230151.contigs.RAST.CDS.2411 or ERR2230151.contigs.RAST.CDS.3962 or ERR2230151.contigs.RAST.CDS.1004 or ERR2230151.contigs.RAST.CDS.257 or ERR2230151.contigs.RAST.CDS.1483 or ERR2230151.contigs.RAST.CDS.211 or ERR2230151.contigs.RAST.CDS.3029

12. 2-dehydro-3-deoxy-phosphogluconate aldolase, EC 4.1.2.14
   4-hydroxy-2-oxoglutarate(2-) <=> glyoxylate + Pyruvate  (cytoplasm)
   Genes: (ERR2230151.contigs.RAST.CDS.2273 or ERR2230151.contigs.RAST.CDS.2113 or ERR2230151.contigs.RAST.CDS.522) and (ERR2230151.contigs.RAST.CDS.522 or ERR2230151.contigs.RAST.CDS.2113 or ERR2230151.contigs.RAST.CDS.2273)

13. methylthioadenosine nucleosidase, EC 3.2.2.16
   5-Methylthioadenosine + H2O => 5-Methylthio-D-ribose + Adenine  (cytoplasm)
   Genes: ERR2230151.contigs.RAST.CDS.670 and ERR2230151.contigs.RAST.CDS.670

14. 5-methylthioribose kinase, EC 2.7.1.100
   5-Methylthio-D-ribose + ATP => 5-Methylthio-5-deoxy-D-ribose 1-phosphate + ADP + H+  (cytoplasm)
   Genes: ERR2230151.contigs.RAST.CDS.4216

15. 5-Methylthioribose-1-Phosphate Isomerase, EC 5.3.1.23
   5-Methylthio-5-deoxy-D-ribose 1-phosphate <=> 5-Methylthio-5-deoxy-D-ribulose 1-phosphate  (cytoplasm)
   Genes: ERR2230151.contigs.RAST.CDS.4215

16. L-ProlineNADP+ 5-oxidoreductase, EC 1.5.1.2
   NADP+ + L-proline <=> 1-Pyrroline-5-carboxylate + 2 H+ + NADPH  (cytoplasm)
   Genes: ERR2230151.contigs.RAST.CDS.1371

17. L-ProlineNAD+ 5-Oxidoreductase, EC 1.5.1.2, 1.5.99.8
   NAD+ + L-proline => 1-Pyrroline-5-carboxylate + 2 H+ + NADH  (cytoplasm)
   Genes: ERR2230151.contigs.RAST.CDS.1371